A KEGG organism pathway
Organism: Mycobacterium tuberculosis KZN 4207 (Prokaryotes > Bacteria > Actinomycetota > Mycobacterium)
Genes are placed on KEGG's reference pathway by orthology. The organism may not use every step.

Interactions and regulation (reference wiring, genes placed by orthology)
* Key: -> activation, -| inhibition, => induced expression, =| repressed expression, --- binding, -+- dissociation, ..> indirect effect, -/- lost interaction, ... state change.
* TBSG_03381 [sapM] -| 1-Phosphatidyl-1D-myo-inositol 3-phosphate (dephosphorylation)

Genes
* TBSG_03888: hypothetical protein [K14952]
* TBSG_03831: 19 kda lipoprotein antigen precursor lpqH [K14953]
* TBSG_02581: lipoprotein lprG [K14954]
* TBSG_02725: lipoprotein lprA [K14955]
* TBSG_03075: periplasmic phosphate-binding lipoprotein pstS1 [K02040]
* TBSG_03077: periplasmic phosphate-binding lipoprotein pstS2 [K02040]
* TBSG_03081: periplasmic phosphate-binding lipoprotein pstS3 [K02040]
* TBSG_00357: chaperone dnaK [K04043]
* TBSG_00444: 60 kda chaperonin 2 groEL2 [K04077; EC 5.6.1.7]
* TBSG_03490: 60 kda chaperonin 1 groEL1 [K04077; EC 5.6.1.7]
* TBSG_00296: esat-6 like protein esxG [K14956]
* TBSG_00297: low molecular weight protein antigen 7 esxH [K14956]
* TBSG_00954: esat-6 like protein esxS [K14956]
* TBSG_00955: esat-6 like protein esxR [K14956]
* TBSG_00959: esat-6 like protein esxQ [K14956]
* TBSG_01631: esat-6 like protein esxJ [K14956]
* TBSG_01640: esat-6 like protein esxP [K14956]
* TBSG_01641: esat-6 like protein esxO [K14956]
* TBSG_02214: esat-6 like protein esxN [K14956]
* TBSG_02798: esat-6 like protein esxL [K14956]
* TBSG_02799: esat-6 like protein esxJ [K14956]
* TBSG_02968: esat-6 like protein esxJ [K14956]
* TBSG_02969: esat-6 like protein esxI [K14956]
* TBSG_03514: esat-6 like protein esxT [K14956]
* TBSG_03515: esat-6 like protein esxU [K14956]
* TBSG_03682: esat-6 like protein esxW [K14956]
* TBSG_03946: 10 kda culture filtrate antigen esxB [K14956]
* TBSG_03947: 6 kda early secretory antigenic target esxA [K14956]
* TBSG_03962: esat-6 like protein esxC [K14956]
* TBSG_03963: esat-6 like protein esxD [K14956]
* TBSG_03976: esat-6 like protein esxE [K14956]
* TBSG_03977: esat-6 like protein esxF [K14956]
* TBSG_03381: acid phosphatase [K21302; EC 3.1.3.64]
* TBSG_00414: serine/threonine-protein kinase pknG [K14949; EC 2.7.11.1]

This pathway is Tuberculosis - Mycobacterium tuberculosis KZN 4207.
KEGG pathway mtk05152
Class: Human Diseases > Infectious disease: bacterial
